One subsystem of AGORA2 Bifidobacterium animalis subsp lactis BS 01, a genome-scale metabolic model of Bifidobacterium animalis subsp lactis BS 01, version 2.01: 7 reactions and 1 gene.

1. Cobinamide adenyltransferase, EC 2.5.1.17
   ATP + Cobinamide + H+ <=> Adenosyl cobinamide + triphosphate(5-)  (cytosol)

2. Adenosyl cobinamide kinase, EC 2.7.1.156
   Adenosyl cobinamide + ATP => Adenosyl cobinamide phosphate + ADP + H+  (cytosol)
   Genes: FEM_RS00535

3. Adenosyl cobinamide phosphate guanyltransferase, EC 2.7.1.156
   Adenosyl cobinamide phosphate + GTP + H+ => Adenosine-GDP-cobinamide + Diphosphate  (cytosol)

4. Adenosylcobalamin 5-phosphate synthase, EC 3.1.3.73
   Adenosine-GDP-cobinamide + N1-(alpha-D-ribosyl)-5,6-dimethylbenzimidazole => Adenosylcobalamin + GMP + H+  (cytosol)

5. Adenosyl cobinamide kinase (GTP), EC 2.7.1.156
   Adenosyl cobinamide + GTP => Adenosyl cobinamide phosphate + GDP + H+  (cytosol)
   Genes: FEM_RS00535

6. Oxygen Independent coproporphyrinogen-III oxidase, EC 1.3.99.22
   2 S-Adenosyl-L-methionine + Coproporphyrinogen III => 2 CO2 + 2 5-Deoxyadenosine + 2 L-methionine + Protoporphyrinogen IX  (cytosol)

7. alpha-ribazole 5-phosphate phosphatase, EC 3.1.3.-
   N1-(5-Phospho-alpha-D-ribosyl)-5,6-dimethylbenzimidazole + H2O => phosphate + N1-(alpha-D-ribosyl)-5,6-dimethylbenzimidazole  (cytosol)

Subsystem: Vitamin B12 metabolism